EMBL GEMs Sinorhizobium fredii HH103: Oxidative Phosphorylation
Organism: Sinorhizobium fredii HH103
23 reactions and 31 genes.
The model file names no subsystems; reactions are grouped by the subsystem or pathway that their identifiers have in BiGG, VMH, KEGG or MetaCyc, so a group may be only a fragment of its pathway.

reaction | equation | compartment | EC | gene rule | PMID
CA2abc: Calcium transport via ABC system | ATP [cytosol] + H2O [cytosol] + Calcium [extracellular space] => ADP [cytosol] + Calcium [cytosol] + H+ [cytosol] + Phosphate [cytosol] | several | 3.6.3.8 | WP_014857930.1 | -
CYTBDpp: Cytochrome oxidase bd (ubiquinol-8: 2 protons) (periplasm) | 2 H+ [cytosol] + 0.5 O2 [cytosol] + Ubiquinol-8 [cytosol] => H2O [cytosol] + Ubiquinone-8 [cytosol] + 2 H+ [periplasm] | several | - | WP_014327239.1 and WP_014327240.1 | -
CYTBO3_4pp: Cytochrome oxidase bo3 (ubiquinol-8: 4 protons) (periplasm) | 4 H+ [cytosol] + 0.5 O2 [cytosol] + Ubiquinol-8 [cytosol] => H2O [cytosol] + Ubiquinone-8 [cytosol] + 4 H+ [periplasm] | several | - | WP_014331455.1 and WP_014331456.1 and WP_014331457.1 and WP_014331458.1 | -
G3PD5: Glycerol-3-phosphate dehydrogenase (ubiquinone-8) | Glycerol 3-phosphate + Ubiquinone-8 => Dihydroxyacetone phosphate + Ubiquinol-8 | cytosol | - | WP_041410090.1 | -
GLCDe: Glucose dehydrogenase (ubiquinone-8 as acceptor) | Ubiquinone-8 [cytosol] + D-Glucose [extracellular space] + H2O [extracellular space] => Ubiquinol-8 [cytosol] + D-Gluconate [extracellular space] + H+ [extracellular space] | several | - | WP_014327688.1 | -
GLCDpp: Glucose dehydrogenase (ubiquinone-8 as acceptor) (periplasm) | Ubiquinone-8 [cytosol] + D-Glucose [periplasm] + H2O [periplasm] => Ubiquinol-8 [cytosol] + D-Gluconate [periplasm] + H+ [periplasm] | several | - | WP_014327688.1 or WP_014329085.1 | -
L_LACD2: L-Lactate dehydrogenase (ubiquinone) | L-Lactate + Ubiquinone-8 => Pyruvate + Ubiquinol-8 | cytosol | 1.1.2.3 | WP_014329196.1 | -
L_LACD3: L-Lactate dehydrogenase (menaquinone) | L-Lactate + Menaquinone 8 => Menaquinol 8 + Pyruvate | cytosol | 1.1.2.3 | WP_014329196.1 | -
NADH10: NADH dehydrogenase (menaquinone-8 & 0 protons) | H+ + Menaquinone 8 + NADH => Menaquinol 8 + NAD+ | cytosol | - | WP_014328347.1 or WP_014328867.1 or WP_014332171.1 | -
NADH5: NADH dehydrogenase (ubiquinone-8 ) | H+ + NADH + Ubiquinone-8 => NAD+ + Ubiquinol-8 | cytosol | - | WP_014327997.1 or WP_014328867.1 or WP_014332171.1 | -
NADPHQR2: NADPH Quinone Reductase (Ubiquinone-8) | H+ + NADPH + Ubiquinone-8 => NADP+ + Ubiquinol-8 | cytosol | - | WP_014327573.1 or WP_014328319.1 or WP_014329456.1 | -
NADPHQR3: NADPH Quinone Reductase (Menaquinone-8) | H+ + Menaquinone 8 + NADPH => Menaquinol 8 + NADP+ | cytosol | - | WP_014328347.1 or WP_014329456.1 | -
NADTRHD: NAD transhydrogenase | NAD+ + NADPH => NADH + NADP+ | cytosol | 1.6.1.3 | WP_014328267.1 or (WP_014329822.1 and WP_014329823.1) | -
NTRIR2x: Nitrite Reductase (NADH) | 5 H+ + 3 NADH + Nitrite => 2 H2O + 3 NAD+ + Ammonium | cytosol | 1.7.1.4 | WP_014332130.1 and WP_037452658.1 | -
QRr | H+ + NADPH + Ubiquinone => NADP+ + Ubiquinol | cytosol | - | WP_014327655.1 | -
THD2: NAD(P) transhydrogenase | NADH [cytosol] + NADP+ [cytosol] + 2 H+ [extracellular space] => 2 H+ [cytosol] + NAD+ [cytosol] + NADPH [cytosol] | several | 1.6.1.1 | WP_014329822.1 and WP_014329823.1 | -
THD2pp: NAD(P) transhydrogenase (periplasm) | NADH [cytosol] + NADP+ [cytosol] + 2 H+ [periplasm] => 2 H+ [cytosol] + NAD+ [cytosol] + NADPH [cytosol] | several | 1.6.1.1 | WP_014329822.1 and WP_014329823.1 | -
TRDR: Thioredoxin reductase (NADPH) | H+ + NADPH + Oxidized thioredoxin => NADP+ + Reduced thioredoxin | cytosol | 1.8.1.9 | WP_014328428.1 or WP_014332725.1 or (WP_012709859.1 and WP_014328428.1) | -
CYO1a | 2 H+ [cytosol] + 2 Ferricytochrome c [cytosol] + Ubiquinol [cytosol] => 2 H+ [extracellular space] + 2 Ferrocytochrome c C42H53FeN8O6S2 [cytosol] + Ubiquinone [cytosol] | several | - | - | -
CYO1b | 0.5 O2 + 2 Ferrocytochrome c C42H53FeN8O6S2 => H2O + 2 Ferricytochrome c | cytosol | - | WP_014327593.1 and WP_014327594.1 and WP_014327596.1 and WP_037392602.1 | -
NADH9: NADH dehydrogenase (demethylmenaquinone-8 & 0 protons) | 2-Demethylmenaquinone 8 + H+ + NADH => 2-Demethylmenaquinol 8 + NAD+ | cytosol | - | WP_014328867.1 or WP_014332171.1 | -
TETDHpp2: Tetrathionate Dehydrogenase Demethylmenaquinol 8 periplasm | 2-Demethylmenaquinol 8 [cytosol] + Tetrathionate [periplasm] => 2-Demethylmenaquinone 8 [cytosol] + 2 H+ [periplasm] + 2 Thiosulfate [periplasm] | several | - | - | -
NADPHQR4: NADPH Quinone Reductase (2-Demethylmenaquinone-8) | 2-Demethylmenaquinone 8 + H+ + NADPH => 2-Demethylmenaquinol 8 + NADP+ | cytosol | - | WP_014329456.1 | -